Citric acid cycle in Enterococcus faecium E1604
Subsystem of AGORA2 Enterococcus faecium E1604, a genome-scale metabolic model of Enterococcus faecium E1604, version 2.01. It holds 5 reactions and 5 genes.

1. Malate Dehydrogenase (MDH), EC 1.1.1.299, 1.1.1.37
   L-malate + NAD+ <=> H+ + NADH + Oxaloacetate  (cytosol)
   Genes: 1138902.3.1006_38.peg or 1138902.3.2619_38.peg

2. phosphoenolpyruvate carboxykinase (PPCKr), EC 4.1.1.49
   ATP + Oxaloacetate <=> ADP + CO2 + Phosphoenolpyruvate  (cytosol)
   Genes: OIG_RS16030

3. malic enzyme (NAD) (ME1), EC 1.1.1.38
   L-malate + NAD+ => CO2 + NADH + Pyruvate  (cytosol)
   Genes: OIG_RS15100

4. fumarate reductase (FRD7), EC 1.3.99.1
   Fumarate + Ubiquinol-8 => Ubiquinone-8 + Succinate  (cytosol)

5. succinate dehydrogenase (SUCD1), EC 1.3.5.2
   FAD + Succinate <=> FADH2 + Fumarate  (cytosol)
   Genes: OIG_RS15255